Pathway: Nitrogen cycle - Brachybacterium halotolerans subsp. kimchii
KEGG pathway bhh01310
Organism: Brachybacterium halotolerans subsp. kimchii (Prokaryotes > Bacteria > Actinomycetota > Brachybacterium)
Projected from a reference pathway through KEGG orthologs, so not all of it need apply to this organism.
Class: Pathway map

Dissimilatory nitrate reduction, nitrate => ammonia (module M00530, complete in this genome)
1. Nitrate => Nitrite. Nitrite + Acceptor + H2O <=> Nitrate + Reduced acceptor (R00798, EC 1.7.99.-). Catalysed by nitrate reductase / nitrite oxidoreductase, alpha subunit: Bra3105_01070; nitrate reductase / nitrite oxidoreductase, beta subunit: narH (Bra3105_01075); nitrate reductase gamma subunit: narI (Bra3105_01085). Alternatively: Nitrate + Hydroquinone <=> Nitrite + Quinone + H2O (R09497, EC 1.7.5.1). Catalysed by nitrate reductase / nitrite oxidoreductase, alpha subunit: Bra3105_01070; nitrate reductase / nitrite oxidoreductase, beta subunit: narH; nitrate reductase gamma subunit: narI.
2. Nitrite => Ammonia. Ammonia + 3 NAD+ + 2 H2O <=> Nitrite + 3 NADH + 3 H+ (R00787, EC 1.7.1.15). Catalysed by nitrite reductase (NADH) large subunit: nirB (Bra3105_11845); nitrite reductase (NADH) small subunit: nirD (Bra3105_11850).

Modules complete in this genome
* Dissimilatory nitrate reduction, nitrate => ammonia (M00530)
